Transport in an organism or community that the file does not name
Subsystem of model (segrelab/GEM-hot1a3), a genome-scale metabolic model of an organism or community that the file does not name. It holds 53 reactions and 64 genes.
The model file names no subsystems; reactions are grouped by the subsystem or pathway that their identifiers have in BiGG, VMH, KEGG or MetaCyc, so a group may be only a fragment of its pathway.

reaction | equation | compartment | EC | gene rule | PMID
rxn05561_c0: Transport of dicarboxylates, extracellular | H+ [extracellular space] + Fumarate [extracellular space] <=> H+ [cytosol] + Fumarate [cytosol] | several | 2.A.56.-.- | ACZ81_RS11855 | -
rxn05542_c0: oligopeptide-transporting ATPase | H2O [cytosol] + ATP [cytosol] + L-alanylglycine [extracellular space] => ADP [cytosol] + Phosphate [cytosol] + H+ [cytosol] + L-alanylglycine [cytosol] | several | 3.6.3.23 | ACZ81_RS14225 | -
rxn05545_c0: Dipeptide transport via ABC system (ala-thr) | H2O [cytosol] + ATP [cytosol] + ala-L-Thr-L [extracellular space] => ADP [cytosol] + Phosphate [cytosol] + H+ [cytosol] + ala-L-Thr-L [cytosol] | several | 3.A.1.5.- | ACZ81_RS14225 | -
rxn11268_c0: phosphate ABC transporter permease protein | PPi [cytosol] + H+ [cytosol] => PPi [extracellular space] + H+ [extracellular space] | several | - | ACZ81_RS04045 | -
rxn05541_c0: Dipeptide transport via ABC system (ala-glu) | H2O [cytosol] + ATP [cytosol] + ala-L-glu-L [extracellular space] => ADP [cytosol] + Phosphate [cytosol] + H+ [cytosol] + ala-L-glu-L [cytosol] | several | 3.A.1.5.- | ACZ81_RS14225 | -
rxn05298_c0: Na+/glutamate symport | L-Glutamate [extracellular space] + Na+ [extracellular space] <=> L-Glutamate [cytosol] + Na+ [cytosol] | several | - | ACZ81_RS07450 | -
rxn05539_c0: oligopeptide-transporting ATPase | H2O [cytosol] + ATP [cytosol] + Cys-Gly [extracellular space] => ADP [cytosol] + Phosphate [cytosol] + H+ [cytosol] + Cys-Gly [cytosol] | several | 3.6.3.23 | ACZ81_RS14235 and ACZ81_RS14225 | -
rxn12405_c0: transport of (r)-3-hydroxybutanoate [extraorganism-cytosol](passive) | (R)-3-Hydroxybutanoate [extracellular space] <=> (R)-3-Hydroxybutanoate [cytosol] | several | - | ACZ81_RS07020 | -
rxn05174_c0: nickel transport via ABC system | H2O [cytosol] + ATP [cytosol] + Ni2+ [extracellular space] => ADP [cytosol] + Phosphate [cytosol] + H+ [cytosol] + Ni2+ [cytosol] | several | 3.6.3.24 | ACZ81_RS14230 and ACZ81_RS14240 | -
rxn05535_c0: oligopeptide-transporting ATPase | H2O [cytosol] + ATP [cytosol] + Gly-Met [extracellular space] => ADP [cytosol] + Phosphate [cytosol] + H+ [cytosol] + Gly-Met [cytosol] | several | 3.6.3.23 | ACZ81_RS14225 | -
rxn05145_c0: phosphate-transporting ATPase | H2O [cytosol] + ATP [cytosol] + Phosphate [extracellular space] => ADP [cytosol] + 2 Phosphate [cytosol] + H+ [cytosol] | several | 3.6.3.27, 7.3.2.1 | (ACZ81_RS04025 and ACZ81_RS04030 and ACZ81_RS03355 and ACZ81_RS04035) or (ACZ81_RS13655 and ACZ81_RS04690 and ACZ81_RS10270 and ACZ81_RS03160 and ACZ81_RS17855 and ACZ81_RS18070 and ACZ81_RS06700 and ACZ81_RS06840 and ACZ81_RS18465 and ACZ81_RS00590 and ACZ81_RS17020 and ACZ81_RS14240 and ACZ81_RS05435 and ACZ81_RS09020) | -
rxn10162_c0: Hexadecanoate transport via proton symport | H+ [extracellular space] + Palmitate [extracellular space] <=> H+ [cytosol] + Palmitate [cytosol] | several | - | ACZ81_RS18815 | -
rxn05533_c0: oligopeptide-transporting ATPase | H2O [cytosol] + ATP [cytosol] + ala-L-asp-L [extracellular space] => ADP [cytosol] + Phosphate [cytosol] + H+ [cytosol] + ala-L-asp-L [cytosol] | several | 3.6.3.23 | ACZ81_RS14225 | -
rxn12850_c0: Gly-Phe ABC transporters | H2O [cytosol] + ATP [cytosol] + Gly-Phe [extracellular space] => ADP [cytosol] + Phosphate [cytosol] + H+ [cytosol] + Gly-Phe [cytosol] | several | 3.A.1.5.- | ACZ81_RS14225 | -
rxn12848_c0: Gly-Cys ABC transporters | H2O [cytosol] + ATP [cytosol] + Gly-Cys [extracellular space] => ADP [cytosol] + Phosphate [cytosol] + H+ [cytosol] + Gly-Cys [cytosol] | several | 3.A.1.5.- | ACZ81_RS14225 | -
rxn05202_c0: Xanthine ion-coupled transport | H+ [extracellular space] + XAN [extracellular space] <=> H+ [cytosol] + XAN [cytosol] | several | 2.A.40.-.- | ACZ81_RS07865 | -
rxn05547_c0: oligopeptide-transporting ATPase | H2O [cytosol] + ATP [cytosol] + Gly-Gln [extracellular space] => ADP [cytosol] + Phosphate [cytosol] + H+ [cytosol] + Gly-Gln [cytosol] | several | 3.6.3.23 | ACZ81_RS14225 | -
rxn05148_c0: Heme transport via ABC system | H2O [cytosol] + ATP [cytosol] + Heme [extracellular space] => ADP [cytosol] + Phosphate [cytosol] + Heme [cytosol] + H+ [cytosol] | several | - | (ACZ81_RS04635 and ACZ81_RS04625 and ACZ81_RS04620) or ACZ81_RS04630 | -
rxn05494_c0: D-alanine transport via proton symport | H+ [extracellular space] + D-Alanine [extracellular space] <=> H+ [cytosol] + D-Alanine [cytosol] | several | 2.A.3.1.- | ACZ81_RS07230 | -
rxn12851_c0: Gly-Try ABC transporters | H2O [cytosol] + ATP [cytosol] + Gly-Tyr [extracellular space] => ADP [cytosol] + Phosphate [cytosol] + H+ [cytosol] + Gly-Tyr [cytosol] | several | 3.A.1.5.- | ACZ81_RS14225 | -
rxn10163_c0: Tetradecanoate transport via proton symport | H+ [extracellular space] + Myristic acid [extracellular space] <=> H+ [cytosol] + Myristic acid [cytosol] | several | - | ACZ81_RS18815 | -
rxn05544_c0: oligopeptide-transporting ATPase | H2O [cytosol] + ATP [cytosol] + Ala-Leu [extracellular space] => ADP [cytosol] + Phosphate [cytosol] + H+ [cytosol] + Ala-Leu [cytosol] | several | 3.6.3.23 | ACZ81_RS14225 | -
rxn05517_c0: cadminum transport out via antiport | H+ [extracellular space] + K+ [extracellular space] + Cd2+ [cytosol] <=> H+ [cytosol] + K+ [cytosol] + Cd2+ [extracellular space] | several | - | ACZ81_RS18540 | -
rxn05537_c0: oligopeptide-transporting ATPase | H2O [cytosol] + ATP [cytosol] + gly-asp-L [extracellular space] => ADP [cytosol] + Phosphate [cytosol] + H+ [cytosol] + gly-asp-L [cytosol] | several | 3.6.3.23 | ACZ81_RS14225 | -
rxn05538_c0: Dipeptide transport via ABC system (gly-pro-L) | H2O [cytosol] + ATP [cytosol] + gly-pro-L [extracellular space] => ADP [cytosol] + Phosphate [cytosol] + H+ [cytosol] + gly-pro-L [cytosol] | several | 3.A.1.5.- | ACZ81_RS14225 | -
rxn05616_c0: magnesium transport in/out via permease (no H+) | Mg [cytosol] <=> Mg [extracellular space] | several | 1.A.35.-.- | ACZ81_RS00640 and ACZ81_RS03705 and ACZ81_RS00790 | -
rxn05651_c0: sulfate transport in via proton symport | Sulfate [extracellular space] + H+ [extracellular space] <=> Sulfate [cytosol] + H+ [cytosol] | several | 2.A.53.-.- | ACZ81_RS03105 | -
rxn12849_c0: Gly-Leu ABC transporters | H2O [cytosol] + ATP [cytosol] + Gly-Leu [extracellular space] => ADP [cytosol] + Phosphate [cytosol] + H+ [cytosol] + Gly-Leu [cytosol] | several | 3.A.1.5.- | ACZ81_RS14225 | -
rxn05187_c0: Vitamin ABC transport | H2O [cytosol] + ATP [cytosol] + Vitamin B12 [extracellular space] => ADP [cytosol] + Phosphate [cytosol] + H+ [cytosol] + Vitamin B12 [cytosol] | several | - | ACZ81_RS06695 and ACZ81_RS15375 | -
rxn05534_c0: Dipeptide transport via ABC system (gly-glu) | H2O [cytosol] + ATP [cytosol] + gly-glu-L [extracellular space] => ADP [cytosol] + Phosphate [cytosol] + H+ [cytosol] + gly-glu-L [cytosol] | several | - | ACZ81_RS14225 | -
rxn05540_c0: oligopeptide-transporting ATPase | H2O [cytosol] + ATP [cytosol] + Ala-Gln [extracellular space] => ADP [cytosol] + Phosphate [cytosol] + H+ [cytosol] + Ala-Gln [cytosol] | several | 3.6.3.23 | ACZ81_RS14225 | -
rxn05197_c0: Uracil permease | H+ [extracellular space] + Uracil [extracellular space] <=> H+ [cytosol] + Uracil [cytosol] | several | 2.A.40.-.- | ACZ81_RS16570 | -
rxn05536_c0: Dipeptide transport via ABC system (met-ala) | H2O [cytosol] + ATP [cytosol] + met-L-ala-L [extracellular space] => ADP [cytosol] + Phosphate [cytosol] + H+ [cytosol] + met-L-ala-L [cytosol] | several | 3.A.1.5.- | ACZ81_RS14225 | -
rxn05546_c0: Dipeptide transport via ABC system (gly-asn) | H2O [cytosol] + ATP [cytosol] + gly-asn-L [extracellular space] => ADP [cytosol] + Phosphate [cytosol] + H+ [cytosol] + gly-asn-L [cytosol] | several | 3.A.1.5.- | ACZ81_RS14225 | -
rxn10161_c0: Octadecanoate transport via proton symport | H+ [extracellular space] + ocdca [extracellular space] <=> H+ [cytosol] + ocdca [cytosol] | several | - | ACZ81_RS18815 | -
rxn05543_c0: oligopeptide-transporting ATPase | H2O [cytosol] + ATP [cytosol] + Ala-His [extracellular space] => ADP [cytosol] + Phosphate [cytosol] + H+ [cytosol] + Ala-His [cytosol] | several | 3.6.3.23 | ACZ81_RS14225 | -
rxn08234_c0: chloride (Cl-1) transport via diffusion (extracellular to periplasm) | Cl- [extracellular space] <=> Cl- [cytosol] | several | - | ACZ81_RS15510 | -
rxn05730_c0: Tetrathionate transport in via proton symport | H+ [extracellular space] + Tetrathionate [extracellular space] <=> H+ [cytosol] + Tetrathionate [cytosol] | several | - | - | -
rxn08350_c0: D-lactate transport via proton symport (periplasm) | H+ [extracellular space] + D-Lactate [extracellular space] <=> H+ [cytosol] + D-Lactate [cytosol] | several | - | - | -
rxn10481_c0: Copper transport via ABC system | H2O [cytosol] + ATP [cytosol] + Cu2+ [extracellular space] => ADP [cytosol] + Phosphate [cytosol] + Cu2+ [cytosol] + H+ [cytosol] | several | - | ACZ81_RS10400 | -
rxn05528_c0: Copper-transporting ATPase | H2O [cytosol] + ATP [cytosol] + Cu2+ [cytosol] => ADP [cytosol] + Phosphate [cytosol] + Cu2+ [extracellular space] + H+ [cytosol] | several | 3.6.3.-, 3.6.3.4 | ACZ81_RS10400 | -
rxn05315_c0: ZN2t4 | Zn2+ [cytosol] + H+ [extracellular space] + K+ [extracellular space] <=> Zn2+ [extracellular space] + H+ [cytosol] + K+ [cytosol] | several | - | ACZ81_RS18540 | -
rxn43657_c0: Zn2+:proton symport | Zn2+ [extracellular space] + H+ [extracellular space] => Zn2+ [cytosol] + H+ [cytosol] | several | - | ACZ81_RS02665 | -
rxn14427_c0: Nitrate reductase cytochrome-c type (2 protons translocated) | 3 H+ [extracellular space] + Nitrate [cytosol] + Cytochrome c2+ [cytosol] => H2O [cytosol] + Nitrite [cytosol] + Cytochrome c3+ [cytosol] | several | - | ACZ81_RS03120 | -
rxn14412_c0: cytochrome-c reductase (ubiquinol: 2 protons) | Ubiquinol-8 [cytosol] + 2 Cytochrome c3+ [cytosol] => 2 H+ [extracellular space] + Ubiquinone-8 [cytosol] + 2 Cytochrome c2+ [cytosol] | several | - | ACZ81_RS03665 and ACZ81_RS03670 | -
rxn14415_c0: cytochrome-c oxidase (2 protons translocated) | 0.5 O2 [cytosol] + 4 H+ [cytosol] + 3 Cytochrome c2+ [cytosol] <=> H2O [cytosol] + 2 H+ [extracellular space] + 3 Cytochrome c3+ [cytosol] | several | - | ACZ81_RS19555 and ACZ81_RS19565 and ACZ81_RS19570 | -
rxn14422_c0: cytochrome-bd oxidase (2 protons translocated) | 0.5 O2 [cytosol] + 4 H+ [cytosol] + cytochrome-bo-red [cytosol] => H2O [cytosol] + 2 H+ [extracellular space] + cytochrome-bo-ox [cytosol] | several | - | ACZ81_RS19010 and ACZ81_RS19000 and ACZ81_RS19005 and ACZ81_RS18995 | -
rxn14421_c0: cytochrome-bo reductase (ubiquinol: 2 protons) | Ubiquinol-8 [cytosol] + cytochrome-bo-ox [cytosol] => 2 H+ [extracellular space] + Ubiquinone-8 [cytosol] + cytochrome-bo-red [cytosol] | several | - | ACZ81_RS19010 and ACZ81_RS19000 and ACZ81_RS19005 and ACZ81_RS18995 | -
rxn14419_c0: cytochrome-bd oxidase (2 protons translocated) | 0.5 O2 [cytosol] + 4 H+ [cytosol] + cytochrome-bd-red [cytosol] => H2O [cytosol] + 2 H+ [extracellular space] + cytochrome-bd-ox [cytosol] | several | - | ACZ81_RS18605 and ACZ81_RS17475 and ACZ81_RS18610 and ACZ81_RS17480 | -
rxn14418_c0: cytochrome-bd reductase (ubiquinol: 2 protons) | Ubiquinol-8 [cytosol] + cytochrome-bd-ox [cytosol] => 2 H+ [extracellular space] + Ubiquinone-8 [cytosol] + cytochrome-bd-red [cytosol] | several | - | ACZ81_RS18605 and ACZ81_RS17475 and ACZ81_RS18610 and ACZ81_RS17480 | -
rxn14420_c0: cytochrome-bd reductase (menaquinol: 2 protons) | Menaquinol 8 [cytosol] + cytochrome-bd-ox [cytosol] => 2 H+ [extracellular space] + Menaquinone 8 [cytosol] + cytochrome-bd-red [cytosol] | several | - | ACZ81_RS18605 and ACZ81_RS17475 and ACZ81_RS18610 and ACZ81_RS17480 | -
rxn14426_c0: cytochrome oxidase cbb3 (Ubiquinol-8: 2 protons) | 0.5 O2 [cytosol] + 4 H+ [cytosol] + cytochrome-cbb-red [cytosol] => H2O [cytosol] + 2 H+ [extracellular space] + cytochrome-cbb-ox [cytosol] | several | - | ACZ81_RS02890 and ACZ81_RS10380 and ACZ81_RS10400 and ACZ81_RS10375 and ACZ81_RS03190 and ACZ81_RS10385 and ACZ81_RS10390 and ACZ81_RS10405 | -
rxn14425_c0: cytochrome oxidase cbb3 (Ubiquinol-8: 2 protons) | Ubiquinol-8 [cytosol] + cytochrome-cbb-ox [cytosol] => 2 H+ [extracellular space] + Ubiquinone-8 [cytosol] + cytochrome-cbb-red [cytosol] | several | - | ACZ81_RS02890 and ACZ81_RS10380 and ACZ81_RS10400 and ACZ81_RS10375 and ACZ81_RS03190 and ACZ81_RS10385 and ACZ81_RS10390 and ACZ81_RS10405 | -